One subsystem of Model Exported from COBRA Toolbox (emilpaulitz/PCM), a genome-scale metabolic model of an organism or community that the file does not name: 8 reactions and 4 genes.

1. dimethylallyltranstransferase_d0, EC 2.5.1.1
   [PR0101] Isopentenyl_diphosphate + Dimethylallyl_diphosphate + 0.447731 prot_standard -> Diphosphate, Pyrophosphate + Geranyl_diphosphate  (chloroplast)

2. 2-C-methyl-D-erythritol_4-phosphate_cytidylyltransferase (reversible), EC 2.7.7.60
   Diphosphate, Pyrophosphate + 4-Cytidine_5-diphospho-2-C-methyl-D-erythritol + 0.310545 prot_G00613 -> H+, proton + 2-C-Methyl-D-erythritol_4-phosphate + Cytidine triphosphate  (chloroplast)
   Genes: ATShahdara_2G11300

3. 1-deoxy-D-xylulose-5-phosphate_isomeroreductase (reversible), EC 1.1.1.267
   NADPH + H+, proton + 1-Deoxy-D-xylulose_5-phosphate + 2.7279 prot_G01266 -> NADP+ + 2-C-Methyl-D-erythritol_4-phosphate  (chloroplast)
   Genes: ATShahdara_5G61310

4. 1-deoxy-D-xylulose-5-phosphate_isomeroreductase, EC 1.1.1.267
   NADP+ + 2-C-Methyl-D-erythritol_4-phosphate + 2.7279 prot_G01266 -> NADPH + H+, proton + 1-Deoxy-D-xylulose_5-phosphate  (chloroplast)
   Genes: ATShahdara_5G61310

5. 1-deoxy-D-xylulose-5-phosphate_synthase, EC 2.2.1.7
   Pyruvate + H+, proton + Glyceraldehyde 3-phosphate + 33.4733 prot_G01068 -> 1-Deoxy-D-xylulose_5-phosphate + CO2, carbon dioxide  (chloroplast)
   Genes: ATShahdara_4G22730

6. (E)-4-hydroxy-3-methylbut-2-enyl-diphosphate synthase, EC 1.17.7.1
   H+, proton + 2 Reduced ferredoxin + 2-C-Methyl-D-erythritol 2 4-cyclodiphosphate + 0.447731 prot_standard -> H2O, water + 2 Oxidized ferredoxin + [PR0101] 1-Hydroxy-2-methyl-2-butenyl_4-diphosphate  (chloroplast)

7. 2-C-methyl-D-erythritol 4-phosphate cytidylyltransferase, EC 2.7.7.60
   H+, proton + 2-C-Methyl-D-erythritol_4-phosphate + Cytidine triphosphate + 0.310545 prot_G00613 -> Diphosphate, Pyrophosphate + 4-Cytidine_5-diphospho-2-C-methyl-D-erythritol  (chloroplast)
   Genes: ATShahdara_2G11300

8. CDP-ME_kinase, EC 2.7.1.148
   Adenosine 5-triphosphate + 4-Cytidine_5-diphospho-2-C-methyl-D-erythritol + 0.487235 prot_G00642 -> Adenosine 5-diphosphate + H+, proton + 2-Phospho-4-cytidine_5-diphospho-2-C-methyl-D-erythritol  (chloroplast)
   Genes: ATShahdara_2G25590

Genes: ATShahdara_2G25590, ATShahdara_5G61310, ATShahdara_4G22730, ATShahdara_2G11300

Subsystem: terpenoid backbone biosynthesis, MEP/DOXP pathway